Folate metabolism in Serratia liquefaciens ATCC 27592
Subsystem of AGORA2 Serratia liquefaciens ATCC 27592, a genome-scale metabolic model of Serratia liquefaciens ATCC 27592, version 2.01. It holds 24 reactions and 22 genes.

reaction | equation | compartment | EC | gene rule | PMID
4-amino-4-deoxychorismate synthase | chorismate + L-glutamine → 4-amino-4-deoxychorismate + L-glutamate | cytosol | 2.6.1.85 | g.210587.CDS.4081 or g.210587.CDS.1901 or g.210587.CDS.2075 | -
4-aminobenzoate synthase | 4-amino-4-deoxychorismate → 4-Aminobenzoate + H+ + Pyruvate | cytosol | 4.1.3.38 | g.210587.CDS.1326 | -
dihydropteroate synthase | 2-Amino-4-hydroxy-6-hydroxymethyl-7,8-dihydropteridine + 4-Aminobenzoate → Dihydropteroate + H2O | cytosol | 2.5.1.15 | g.210587.CDS.478 | -
dihydrofolate synthase | ATP + Dihydropteroate + L-glutamate → ADP + 7,8-Dihydrofolate + H+ + phosphate | cytosol | 6.3.2.12 | g.210587.CDS.3365 and g.210587.CDS.3365 | -
dihydrofolate reductase | 7,8-Dihydrofolate + NADP+ ⇌ Folate + NADPH | cytosol | 1.5.1.3 | g.210587.CDS.2256 or (g.210587.CDS.1642 or g.210587.CDS.16) | -
Dihydrofolate Reductase | 7,8-Dihydrofolate + H+ + NADPH ⇌ NADP+ + 5,6,7,8-Tetrahydrofolate | cytosol | 1.5.1.3 | g.210587.CDS.2256 or (g.210587.CDS.1642 or g.210587.CDS.16) | -
TetrahydrofolateL-glutamate gamma-ligase (ADP-forming) | ATP + L-glutamate + 5,6,7,8-Tetrahydrofolate → ADP + H+ + phosphate + Tetrahydrofolyl-[Glu](2) | cytosol | 6.3.2.17 | g.210587.CDS.3365 and g.210587.CDS.3365 | -
Glutamate formiminotransferase (EC 2.1.2.5) @ Glutamate formyltransferase | 5-Formiminotetrahydrofolate + L-glutamate ⇌ N-Formimidoyl-L-glutamate + H+ + 5,6,7,8-Tetrahydrofolate | cytosol | 2.1.2.5 | g.210587.CDS.4772 | -
Glycine Cleavage System | Glycine + NAD+ + 5,6,7,8-Tetrahydrofolate → CO2 + 5,10-Methylenetetrahydrofolate + NADH + Ammonium | cytosol | 2.1.2.10 | g.210587.CDS.3690 | -
methylenetetrahydrofolate reductase NADPH2 | 5-Methyltetrahydrofolate + NADP+ ⇌ 2 H+ + 5,10-Methylenetetrahydrofolate + NADPH | cytosol | 1.5.1.20 | g.210587.CDS.4301 | -
Methylenetetrahydrofolate Dehydrogenase (NADP) | 5,10-Methylenetetrahydrofolate + NADP+ ⇌ 5,10-Methenyltetrahydrofolate + NADPH | cytosol | 1.5.1.5 | g.210587.CDS.1372 and g.210587.CDS.1372 | -
aminomethyltransferase | 5-formyltetrahydrofolate(2-) + H+ ⇌ H2O + 5,10-Methenyltetrahydrofolate | cytosol | - | g.210587.CDS.3690 | -
Methenyltetrahydrofolate Cyclohydrolase | H2O + 5,10-Methenyltetrahydrofolate ⇌ 10-Formyltetrahydrofolate + H+ | cytosol | 3.5.4.9 | g.210587.CDS.1372 and g.210587.CDS.1372 | -
Folylpolyglutamate Synthetase (10Fthf) | 10-Formyltetrahydrofolate + ATP + 4 L-glutamate → 10-formyltetrahydrofolate-[Glu](5) + ADP + 3 H2O + H+ + phosphate | cytosol | 6.3.2.17 | g.210587.CDS.3365 and g.210587.CDS.3365 | -
formyltetrahydrofolate deformylase | 10-Formyltetrahydrofolate + H2O → Formate + H+ + 5,6,7,8-Tetrahydrofolate | cytosol | 3.5.1.10 | g.210587.CDS.2875 | -
dihydropteroate synthase | 2-Amino-4-hydroxy-6-hydroxymethyl-7,8-dihydropteridine diphosphate + 4-Aminobenzoate → Dihydropteroate + Diphosphate | cytosol | 2.5.1.15 | g.210587.CDS.478 | -
alkaline phosphatase (Dihydroneopterin) | 7,8-dihydroneopterin 3-triphosphate(4-) + 3 H2O → Dihydroneopterin + 2 H+ + 3 phosphate | cytosol | 3.1.3.1 | g.210587.CDS.1267 | -
dihydroneopterin aldolase | Dihydroneopterin → 2-Amino-4-hydroxy-6-hydroxymethyl-7,8-dihydropteridine + glycolaldehyde | cytosol | 4.1.2.25 | g.210587.CDS.3893 | -
2-amino-4-hydroxy-6-hydroxymethyldihydropteridine diphosphokinase | 2-Amino-4-hydroxy-6-hydroxymethyl-7,8-dihydropteridine + ATP → 2-Amino-4-hydroxy-6-hydroxymethyl-7,8-dihydropteridine diphosphate + AMP + H+ | cytosol | 2.7.6.3 | g.210587.CDS.4514 | -
5-Formethyltetrahydrofolate Cyclo-Ligase | 5-formyltetrahydrofolate(2-) + ATP → ADP + 5,10-Methenyltetrahydrofolate + phosphate | cytosol | 6.3.3.2 | g.210587.CDS.4005 or g.210587.CDS.4533 | -
GTP 7, 8-8, 9-Dihydrolase | GTP + H2O → Formamidopyrimidine nucleoside triphosphate | cytosol | 3.5.4.16 | g.210587.CDS.1622 or g.210587.CDS.2714 or g.210587.CDS.1511 | -
Formamidopyrimidine Nucleoside Triphosphate 7, 8-8, 9-Dihydrolase | Formamidopyrimidine nucleoside triphosphate + H2O → 2,5-Diaminopyrimidine nucleoside triphosphate + Formate + H+ | cytosol | 3.5.4.16 | g.210587.CDS.1622 or g.210587.CDS.2714 or g.210587.CDS.1511 | -
GTP 7, 8-8, 9-Dihydrolase | 2,5-Diaminopyrimidine nucleoside triphosphate → 2,5-Diamino-6-(5-triphosphoryl-3,4-trihydroxy-2-oxopentyl)- amino-4-oxopyrimidine | cytosol | 3.5.4.16 | g.210587.CDS.1622 or g.210587.CDS.2714 or g.210587.CDS.1511 | -
2-Amino-4-Hydroxy-6- (Erythro-1, 2, 3-Trihydroxypropyl) Dihydropteridine Triphosphate 7, 8-8, 9-Dihydrolase | 7,8-dihydroneopterin 3-triphosphate(4-) + H2O → 2,5-Diamino-6-(5-triphosphoryl-3,4-trihydroxy-2-oxopentyl)- amino-4-oxopyrimidine | cytosol | 3.5.4.16 | g.210587.CDS.1622 or g.210587.CDS.2714 or g.210587.CDS.1511 | -